One subsystem of AGORA2 Salmonella enterica subsp enterica serovar Agona str 39 O 03, a genome-scale metabolic model of Salmonella enterica subsp enterica serovar Agona str 39 O 03, version 2.01: 10 reactions and 18 genes.

reaction | equation | compartment | EC | gene rule | PMID
S-Alkyl-L-cysteine S-oxide alkyl-sulfenate-lyase | S-Alkyl-L-cysteine S-oxide <=> 2-aminoacrylic acid + Alkyl sulfenate | cytosol | - | WP_000130270.1 or SA39_RS23275 | -
thiol-containing-reductant:hydroperoxide oxidoreductase | 2 Aryl thiol + Hydroperoxide <=> Water + alcohol + Oxidized thiol-containing reductant (R-S-S-R) | cytosol | - | WP_000152297.1 or WP_001068686.1 | -
S-Methyl-3-phospho-1-thio-D-glycerate phosphohydrolase | Water + S-Methyl-3-phospho-1-thio-D-glycerate <=> proton + S-Methyl-1-thio-D-glycerate + hydrogenphosphate | cytosol | - | WP_000359652.1 or SA39_RS23760 | -
AMP,sulfite:thioredoxin-disulfide oxidoreductase(adenosine-5-phosphosulfate-forming) | Water + Phosphoadenosine phosphosulfate + Reduced thioredoxin => AMP + 2 proton + hydrogenphosphate + Sulfite + Oxidized thioredoxin | cytosol | 1.8.4.10 | unknown gene and SA39_RS08565 | -
sulfite reductase (NADPH2) | 5 proton + 3 Nicotinamide adenine dinucleotide phosphate - reduced + Sulfite => 3 Water + Hydrogen sulfide + 3 Nicotinamide adenine dinucleotide phosphate | cytosol | 1.8.1.2 | 1265647.3.1621_15.peg or 1265647.3.1622_14.peg | -
Thiosulfate thiol sulfurtransferase | 2 Reduced glutathione + thiosulfate(2-) <=> Oxidized glutathione + Hydrogen sulfide + Sulfite | cytosol | - | WP_000143862.1 | -
Thiosulfate Sulfurtransferase | hydrogen cyanide + thiosulfate(2-) <=> proton + Sulfite + thiocyanate | cytosol | 2.8.1.1 | SA39_RS22385 | -
Sulfoacetaldehyde acetyltransferase | hydrogenphosphate + Sulfoacetaldehyde => Acetyl phosphate + proton + Sulfite | cytosol | 2.3.3.15 | WP_000132749.1 or SA39_RS00260 | -
Sulfate adenyltransferase | ATP + GTP + Water + sulfate => 5-adenylyl sulfate(2-) + GDP + hydrogenphosphate + Diphosphate | cytosol | 2.7.7.4 | (WP_000372384.1 or SA39_RS14920) and SA39_RS14915 | -
3-Phosphoadenylylsulfate:triglucosyl-1-O-alkyl-2-O-acylglycerol 6-sulfotransferase | alpha-D-Glucosyl-1,6-alpha-D-glucosyl-1,6-alpha-D-glucosyl-1,3-1-O- alkyl-2-O-acylglycerol + Phosphoadenosine phosphosulfate <=> 6-Sulfo-alpha-D-glucosyl-1,6-alpha-D-glucosyl-1,6-alpha-D-glucosyl- 1,3-1-O-alkyl-2-O-acylglycerol + proton + adenosine 3,5-bismonophosphate(4-) | cytosol | - | WP_042846334.1 or WP_000899638.1 | -

Subsystem: Sulfur metabolism